Cytosolic phospholipase A2 (gene PLA2G4A, UniProt P47712, HMDBP00060, locus 1q25); also called Lysophospholipase, Phosphatidylcholine 2-acylhydrolase, Phospholipase A2, Phospholipase A2 group IVA, cPLA2 (part 11 of 11)

Organism: Homo sapiens

Associated metabolites
PC(DiMe(9,5)/20:5(5Z,8Z,10E,14Z,17Z)-OH(12)); PC(DiMe(9,5)/20:5(5Z,8Z,11Z,14Z,16E)-OH(18)); PC(DiMe(9,5)/20:5(5Z,8Z,11Z,14Z,16E)-OH(18R)); PC(DiMe(9,5)/20:5(6E,8Z,11Z,14Z,17Z)-OH(5)); PC(DiMe(9,5)/20:5(7Z,9Z,11E,13E,17Z)-3OH(5,6,15)); PC(DiMe(9,5)/22:5(4Z,7Z,10Z,13Z,19Z)-O(16,17)); PC(DiMe(9,5)/22:6(4Z,7Z,10Z,12E,16Z,19Z)-OH(14)); PC(DiMe(9,5)/22:6(4Z,7Z,10Z,13E,15E,19Z)-OH(17)); PC(DiMe(9,5)/22:6(4Z,7Z,11E,13Z,15E,19Z)-2OH(10S,17)); PC(DiMe(9,5)/22:6(4Z,8Z,10Z,13Z,16Z,19Z)-OH(7)); PC(DiMe(9,5)/22:6(5Z,7Z,10Z,13Z,16Z,19Z)-OH(4)); PC(DiMe(9,5)/22:6(5Z,8E,10Z,13Z,15E,19Z)-2OH(7S, 17S)); PC(DiMe(9,5)/5-iso PGF2VI); PC(DiMe(9,5)/6 keto-PGF1alpha); PC(DiMe(9,5)/DiMe(11,3)); PC(DiMe(9,5)/DiMe(11,5)); PC(DiMe(9,5)/DiMe(13,5)); PC(DiMe(9,5)/DiMe(9,3)); PC(DiMe(9,5)/DiMe(9,5)); PC(DiMe(9,5)/LTE4); PC(DiMe(9,5)/MonoMe(11,3)); PC(DiMe(9,5)/MonoMe(11,5)); PC(DiMe(9,5)/MonoMe(13,5)); PC(DiMe(9,5)/MonoMe(9,5)); PC(DiMe(9,5)/PGD1); PC(DiMe(9,5)/PGD2); PC(DiMe(9,5)/PGE1); PC(DiMe(9,5)/PGE2); PC(DiMe(9,5)/PGF1alpha); PC(DiMe(9,5)/PGF2alpha); PC(DiMe(9,5)/PGJ2); PC(DiMe(9,5)/TXB2); PC(LTE4/14:0); PC(LTE4/14:1(9Z)); PC(LTE4/15:0); PC(LTE4/16:0); PC(LTE4/16:1(9Z)); PC(LTE4/17:0); PC(LTE4/18:0); PC(LTE4/18:1(11Z)); PC(LTE4/18:1(9Z)); PC(LTE4/18:2(9Z,12Z)); PC(LTE4/18:3(6Z,9Z,12Z)); PC(LTE4/18:3(9Z,12Z,15Z)); PC(LTE4/18:4(6Z,9Z,12Z,15Z)); PC(LTE4/20:0); PC(LTE4/20:1(11Z)); PC(LTE4/20:2(11Z,14Z)); PC(LTE4/20:3(5Z,8Z,11Z)); PC(LTE4/20:3(8Z,11Z,14Z)); PC(LTE4/20:4(5Z,8Z,11Z,14Z)); PC(LTE4/20:4(8Z,11Z,14Z,17Z)); PC(LTE4/20:5(5Z,8Z,11Z,14Z,17Z)); PC(LTE4/22:0); PC(LTE4/22:1(13Z)); PC(LTE4/22:2(13Z,16Z)); PC(LTE4/22:3(10Z,13Z,16Z)); PC(LTE4/22:4(7Z,10Z,13Z,16Z)); PC(LTE4/22:5(4Z,7Z,10Z,13Z,16Z)); PC(LTE4/22:5(7Z,10Z,13Z,16Z,19Z)); PC(LTE4/22:6(4Z,7Z,10Z,13Z,16Z,19Z)); PC(LTE4/24:0); PC(LTE4/24:1(15Z)); PC(LTE4/2:0); PC(LTE4/DiMe(11,3)); PC(LTE4/DiMe(11,5)); PC(LTE4/DiMe(13,5)); PC(LTE4/DiMe(9,3)); PC(LTE4/DiMe(9,5)); PC(LTE4/P-16:0); PC(LTE4/P-18:0); PC(LTE4/P-18:1(11Z)); PC(LTE4/P-18:1(9Z)); PC(MonoMe(11,3)/DiMe(11,3)); PC(MonoMe(11,3)/DiMe(11,5)); PC(MonoMe(11,3)/DiMe(13,5)); PC(MonoMe(11,3)/DiMe(9,3)); PC(MonoMe(11,3)/DiMe(9,5)); PC(MonoMe(11,3)/MonoMe(11,3)); PC(MonoMe(11,3)/MonoMe(11,5)); PC(MonoMe(11,3)/MonoMe(13,5)); PC(MonoMe(11,3)/MonoMe(9,5)); PC(MonoMe(11,5)/DiMe(11,3)); PC(MonoMe(11,5)/DiMe(11,5)); PC(MonoMe(11,5)/DiMe(13,5)); PC(MonoMe(11,5)/DiMe(9,3)); PC(MonoMe(11,5)/DiMe(9,5)); PC(MonoMe(11,5)/MonoMe(11,3)); PC(MonoMe(11,5)/MonoMe(11,5)); PC(MonoMe(11,5)/MonoMe(13,5)); PC(MonoMe(11,5)/MonoMe(9,5)); PC(MonoMe(13,5)/DiMe(11,3)); PC(MonoMe(13,5)/DiMe(11,5)); PC(MonoMe(13,5)/DiMe(13,5)); PC(MonoMe(13,5)/DiMe(9,3)); PC(MonoMe(13,5)/DiMe(9,5)); PC(MonoMe(13,5)/MonoMe(11,3)); PC(MonoMe(13,5)/MonoMe(11,5)); PC(MonoMe(13,5)/MonoMe(13,5)); PC(MonoMe(13,5)/MonoMe(9,5)); PC(MonoMe(9,5)/DiMe(11,3)); PC(MonoMe(9,5)/DiMe(11,5)); PC(MonoMe(9,5)/DiMe(13,5)); PC(MonoMe(9,5)/DiMe(9,3)); PC(MonoMe(9,5)/DiMe(9,5)); PC(MonoMe(9,5)/MonoMe(11,3)); PC(MonoMe(9,5)/MonoMe(11,5)); PC(MonoMe(9,5)/MonoMe(13,5)); PC(MonoMe(9,5)/MonoMe(9,5)); PC(O-16:0/20:3(8Z,11Z,14Z)); PC(O-16:0/20:5(5Z,8Z,11Z,14Z,17Z)); PC(P-16:0/18:1(12Z)-2OH(9,10)); PC(P-16:0/18:1(12Z)-O(9S,10R)); PC(P-16:0/18:1(9Z)-O(12,13)); PC(P-16:0/18:2(10E,12Z)+=O(9)); PC(P-16:0/18:2(9Z,11E)+=O(13)); PC(P-16:0/18:3(10,12,15)-OH(9)); PC(P-16:0/18:3(9,11,15)-OH(13)); PC(P-16:0/20:3(5Z,11Z,14Z)-O(8,9)); PC(P-16:0/20:3(5Z,8Z,11Z)-O(14R,15S)); PC(P-16:0/20:3(5Z,8Z,14Z)-O(11S,12R)); PC(P-16:0/20:3(6,8,11)-OH(5)); PC(P-16:0/20:3(8Z,11Z,14Z)-2OH(5,6)); PC(P-16:0/20:3(8Z,11Z,14Z)-O(5,6)); PC(P-16:0/20:4(5E,8Z,12Z,14Z)-OH(11R)); PC(P-16:0/20:4(5Z,7E,11Z,14Z)-OH(9)); PC(P-16:0/20:4(5Z,8Z,10E,14Z)-OH(12S)); PC(P-16:0/20:4(5Z,8Z,11Z,13E)+=O(15)); PC(P-16:0/20:4(5Z,8Z,11Z,13E)-OH(15S)); PC(P-16:0/20:4(5Z,8Z,11Z,14Z)-OH(16R)); PC(P-16:0/20:4(5Z,8Z,11Z,14Z)-OH(17)); PC(P-16:0/20:4(5Z,8Z,11Z,14Z)-OH(18R)); PC(P-16:0/20:4(5Z,8Z,11Z,14Z)-OH(19S)); PC(P-16:0/20:4(5Z,8Z,11Z,14Z)-OH(20)); PC(P-16:0/20:4(6E,8Z,11Z,13E)-2OH(5S,15S)); PC(P-16:0/20:4(6E,8Z,11Z,14Z)+=O(5)); PC(P-16:0/20:4(6E,8Z,11Z,14Z)-OH(5S)); PC(P-16:0/20:4(6Z,8E,10E,14Z)-2OH(5S,12R)); PC(P-16:0/20:4(7E,9E,11Z,13E)-3OH(5S,6R,15S)); PC(P-16:0/20:4(8Z,11Z,14Z,17Z)-2OH(5S,6R)); PC(P-16:0/20:5(5Z,8Z,10E,14Z,17Z)-OH(12)); PC(P-16:0/20:5(5Z,8Z,11Z,14Z,16E)-OH(18)); PC(P-16:0/20:5(5Z,8Z,11Z,14Z,16E)-OH(18R)); PC(P-16:0/20:5(6E,8Z,11Z,14Z,17Z)-OH(5)); PC(P-16:0/20:5(7Z,9Z,11E,13E,17Z)-3OH(5,6,15)); PC(P-16:0/22:5(4Z,7Z,10Z,13Z,19Z)-O(16,17)); PC(P-16:0/22:6(4Z,7Z,10Z,12E,16Z,19Z)-OH(14)); PC(P-16:0/22:6(4Z,7Z,10Z,13E,15E,19Z)-OH(17)); PC(P-16:0/22:6(4Z,7Z,11E,13Z,15E,19Z)-2OH(10S,17)); PC(P-16:0/22:6(4Z,8Z,10Z,13Z,16Z,19Z)-OH(7)); PC(P-16:0/22:6(5Z,7Z,10Z,13Z,16Z,19Z)-OH(4)); PC(P-16:0/22:6(5Z,8E,10Z,13Z,15E,19Z)-2OH(7S, 17S)); PC(P-16:0/5-iso PGF2VI); PC(P-16:0/6 keto-PGF1alpha); PC(P-16:0/LTE4); PC(P-16:0/PGD1); PC(P-16:0/PGD2); PC(P-16:0/PGE1); PC(P-16:0/PGE2); PC(P-16:0/PGF1alpha); PC(P-16:0/PGF2alpha); PC(P-16:0/PGJ2); PC(P-16:0/TXB2); PC(P-18:0/18:1(12Z)-2OH(9,10)); PC(P-18:0/18:1(12Z)-O(9S,10R)); PC(P-18:0/18:1(9Z)-O(12,13)); PC(P-18:0/18:2(10E,12Z)+=O(9)); PC(P-18:0/18:2(9Z,11E)+=O(13)); PC(P-18:0/18:3(10,12,15)-OH(9)); PC(P-18:0/18:3(9,11,15)-OH(13)); PC(P-18:0/20:3(5Z,11Z,14Z)-O(8,9)); PC(P-18:0/20:3(5Z,8Z,11Z)-O(14R,15S)); PC(P-18:0/20:3(5Z,8Z,14Z)-O(11S,12R)); PC(P-18:0/20:3(6,8,11)-OH(5)); PC(P-18:0/20:3(8Z,11Z,14Z)-2OH(5,6)); PC(P-18:0/20:3(8Z,11Z,14Z)-O(5,6)); PC(P-18:0/20:4(5E,8Z,12Z,14Z)-OH(11R)); PC(P-18:0/20:4(5Z,7E,11Z,14Z)-OH(9)); PC(P-18:0/20:4(5Z,8Z,10E,14Z)-OH(12S)); PC(P-18:0/20:4(5Z,8Z,11Z,13E)+=O(15)); PC(P-18:0/20:4(5Z,8Z,11Z,13E)-OH(15S)); PC(P-18:0/20:4(5Z,8Z,11Z,14Z)-OH(16R)); PC(P-18:0/20:4(5Z,8Z,11Z,14Z)-OH(17)); PC(P-18:0/20:4(5Z,8Z,11Z,14Z)-OH(18R)); PC(P-18:0/20:4(5Z,8Z,11Z,14Z)-OH(19S)); PC(P-18:0/20:4(5Z,8Z,11Z,14Z)-OH(20)); PC(P-18:0/20:4(6E,8Z,11Z,13E)-2OH(5S,15S)); PC(P-18:0/20:4(6E,8Z,11Z,14Z)+=O(5)); PC(P-18:0/20:4(6E,8Z,11Z,14Z)-OH(5S)); PC(P-18:0/20:4(6Z,8E,10E,14Z)-2OH(5S,12R)); PC(P-18:0/20:4(7E,9E,11Z,13E)-3OH(5S,6R,15S)); PC(P-18:0/20:4(8Z,11Z,14Z,17Z)-2OH(5S,6R)); PC(P-18:0/20:5(5Z,8Z,10E,14Z,17Z)-OH(12)); PC(P-18:0/20:5(5Z,8Z,11Z,14Z,16E)-OH(18)); PC(P-18:0/20:5(5Z,8Z,11Z,14Z,16E)-OH(18R)); PC(P-18:0/20:5(6E,8Z,11Z,14Z,17Z)-OH(5)); PC(P-18:0/20:5(7Z,9Z,11E,13E,17Z)-3OH(5,6,15)); PC(P-18:0/22:5(4Z,7Z,10Z,13Z,19Z)-O(16,17)); PC(P-18:0/22:6(4Z,7Z,10Z,12E,16Z,19Z)-OH(14)); PC(P-18:0/22:6(4Z,7Z,10Z,13E,15E,19Z)-OH(17)); PC(P-18:0/22:6(4Z,7Z,11E,13Z,15E,19Z)-2OH(10S,17)); PC(P-18:0/22:6(4Z,8Z,10Z,13Z,16Z,19Z)-OH(7)); PC(P-18:0/22:6(5Z,7Z,10Z,13Z,16Z,19Z)-OH(4)); PC(P-18:0/22:6(5Z,8E,10Z,13Z,15E,19Z)-2OH(7S, 17S)); PC(P-18:0/5-iso PGF2VI); PC(P-18:0/6 keto-PGF1alpha); PC(P-18:0/LTE4); PC(P-18:0/PGD1); PC(P-18:0/PGD2); PC(P-18:0/PGE1); PC(P-18:0/PGE2); PC(P-18:0/PGF1alpha); PC(P-18:0/PGF2alpha); PC(P-18:0/PGJ2); PC(P-18:0/TXB2); PC(P-18:1(11Z)/18:1(12Z)-2OH(9,10)); PC(P-18:1(11Z)/18:1(12Z)-O(9S,10R)); PC(P-18:1(11Z)/18:1(9Z)-O(12,13)); PC(P-18:1(11Z)/18:2(10E,12Z)+=O(9)); PC(P-18:1(11Z)/18:2(9Z,11E)+=O(13)); PC(P-18:1(11Z)/18:3(10,12,15)-OH(9)); PC(P-18:1(11Z)/18:3(9,11,15)-OH(13)); PC(P-18:1(11Z)/20:3(5Z,11Z,14Z)-O(8,9)); PC(P-18:1(11Z)/20:3(5Z,8Z,11Z)-O(14R,15S)); PC(P-18:1(11Z)/20:3(5Z,8Z,14Z)-O(11S,12R)); PC(P-18:1(11Z)/20:3(6,8,11)-OH(5)); PC(P-18:1(11Z)/20:3(8Z,11Z,14Z)-2OH(5,6)); PC(P-18:1(11Z)/20:3(8Z,11Z,14Z)-O(5,6)); PC(P-18:1(11Z)/20:4(5E,8Z,12Z,14Z)-OH(11R)); PC(P-18:1(11Z)/20:4(5Z,7E,11Z,14Z)-OH(9)); PC(P-18:1(11Z)/20:4(5Z,8Z,10E,14Z)-OH(12S)); PC(P-18:1(11Z)/20:4(5Z,8Z,11Z,13E)+=O(15)); PC(P-18:1(11Z)/20:4(5Z,8Z,11Z,13E)-OH(15S)); PC(P-18:1(11Z)/20:4(5Z,8Z,11Z,14Z)-OH(16R)); PC(P-18:1(11Z)/20:4(5Z,8Z,11Z,14Z)-OH(17)); PC(P-18:1(11Z)/20:4(5Z,8Z,11Z,14Z)-OH(18R)); PC(P-18:1(11Z)/20:4(5Z,8Z,11Z,14Z)-OH(19S)); PC(P-18:1(11Z)/20:4(5Z,8Z,11Z,14Z)-OH(20)); PC(P-18:1(11Z)/20:4(6E,8Z,11Z,13E)-2OH(5S,15S)); PC(P-18:1(11Z)/20:4(6E,8Z,11Z,14Z)+=O(5)); PC(P-18:1(11Z)/20:4(6E,8Z,11Z,14Z)-OH(5S)); PC(P-18:1(11Z)/20:4(6Z,8E,10E,14Z)-2OH(5S,12R)); PC(P-18:1(11Z)/20:4(7E,9E,11Z,13E)-3OH(5S,6R,15S)); PC(P-18:1(11Z)/20:4(8Z,11Z,14Z,17Z)-2OH(5S,6R)); PC(P-18:1(11Z)/20:5(5Z,8Z,10E,14Z,17Z)-OH(12)); PC(P-18:1(11Z)/20:5(5Z,8Z,11Z,14Z,16E)-OH(18)); PC(P-18:1(11Z)/20:5(5Z,8Z,11Z,14Z,16E)-OH(18R)); PC(P-18:1(11Z)/20:5(6E,8Z,11Z,14Z,17Z)-OH(5)); PC(P-18:1(11Z)/20:5(7Z,9Z,11E,13E,17Z)-3OH(5,6,15)); PC(P-18:1(11Z)/22:5(4Z,7Z,10Z,13Z,19Z)-O(16,17)); PC(P-18:1(11Z)/22:6(4Z,7Z,10Z,12E,16Z,19Z)-OH(14)); PC(P-18:1(11Z)/22:6(4Z,7Z,10Z,13E,15E,19Z)-OH(17)); PC(P-18:1(11Z)/22:6(4Z,7Z,11E,13Z,15E,19Z)-2OH(10S,17)); PC(P-18:1(11Z)/22:6(4Z,8Z,10Z,13Z,16Z,19Z)-OH(7)); PC(P-18:1(11Z)/22:6(5Z,7Z,10Z,13Z,16Z,19Z)-OH(4)); PC(P-18:1(11Z)/22:6(5Z,8E,10Z,13Z,15E,19Z)-2OH(7S, 17S)); PC(P-18:1(11Z)/5-iso PGF2VI); PC(P-18:1(11Z)/6 keto-PGF1alpha); PC(P-18:1(11Z)/LTE4); PC(P-18:1(11Z)/PGD1); PC(P-18:1(11Z)/PGD2); PC(P-18:1(11Z)/PGE1); PC(P-18:1(11Z)/PGE2); PC(P-18:1(11Z)/PGF1alpha); PC(P-18:1(11Z)/PGF2alpha); PC(P-18:1(11Z)/PGJ2); PC(P-18:1(11Z)/TXB2); PC(P-18:1(9Z)/18:1(12Z)-2OH(9,10)); PC(P-18:1(9Z)/18:1(12Z)-O(9S,10R)); PC(P-18:1(9Z)/18:1(9Z)-O(12,13)); PC(P-18:1(9Z)/18:2(10E,12Z)+=O(9)); PC(P-18:1(9Z)/18:2(9Z,11E)+=O(13)); PC(P-18:1(9Z)/18:3(10,12,15)-OH(9)); PC(P-18:1(9Z)/18:3(9,11,15)-OH(13)); PC(P-18:1(9Z)/20:3(5Z,11Z,14Z)-O(8,9)); PC(P-18:1(9Z)/20:3(5Z,8Z,11Z)-O(14R,15S)); PC(P-18:1(9Z)/20:3(5Z,8Z,14Z)-O(11S,12R)); PC(P-18:1(9Z)/20:3(6,8,11)-OH(5)); PC(P-18:1(9Z)/20:3(8Z,11Z,14Z)-2OH(5,6)); PC(P-18:1(9Z)/20:3(8Z,11Z,14Z)-O(5,6)); PC(P-18:1(9Z)/20:4(5E,8Z,12Z,14Z)-OH(11R)); PC(P-18:1(9Z)/20:4(5Z,7E,11Z,14Z)-OH(9)); PC(P-18:1(9Z)/20:4(5Z,8Z,10E,14Z)-OH(12S)); PC(P-18:1(9Z)/20:4(5Z,8Z,11Z,13E)+=O(15)); PC(P-18:1(9Z)/20:4(5Z,8Z,11Z,13E)-OH(15S)); PC(P-18:1(9Z)/20:4(5Z,8Z,11Z,14Z)-OH(16R)); PC(P-18:1(9Z)/20:4(5Z,8Z,11Z,14Z)-OH(17)); PC(P-18:1(9Z)/20:4(5Z,8Z,11Z,14Z)-OH(18R)); PC(P-18:1(9Z)/20:4(5Z,8Z,11Z,14Z)-OH(19S)); PC(P-18:1(9Z)/20:4(5Z,8Z,11Z,14Z)-OH(20)); PC(P-18:1(9Z)/20:4(6E,8Z,11Z,13E)-2OH(5S,15S)); PC(P-18:1(9Z)/20:4(6E,8Z,11Z,14Z)+=O(5)); PC(P-18:1(9Z)/20:4(6E,8Z,11Z,14Z)-OH(5S)); PC(P-18:1(9Z)/20:4(6Z,8E,10E,14Z)-2OH(5S,12R)); PC(P-18:1(9Z)/20:4(7E,9E,11Z,13E)-3OH(5S,6R,15S)); PC(P-18:1(9Z)/20:4(8Z,11Z,14Z,17Z)-2OH(5S,6R)); PC(P-18:1(9Z)/20:5(5Z,8Z,10E,14Z,17Z)-OH(12)); PC(P-18:1(9Z)/20:5(5Z,8Z,11Z,14Z,16E)-OH(18)); PC(P-18:1(9Z)/20:5(5Z,8Z,11Z,14Z,16E)-OH(18R)); PC(P-18:1(9Z)/20:5(6E,8Z,11Z,14Z,17Z)-OH(5)); PC(P-18:1(9Z)/20:5(7Z,9Z,11E,13E,17Z)-3OH(5,6,15)); PC(P-18:1(9Z)/22:5(4Z,7Z,10Z,13Z,19Z)-O(16,17)); PC(P-18:1(9Z)/22:6(4Z,7Z,10Z,12E,16Z,19Z)-OH(14)); PC(P-18:1(9Z)/22:6(4Z,7Z,10Z,13E,15E,19Z)-OH(17)); PC(P-18:1(9Z)/22:6(4Z,7Z,11E,13Z,15E,19Z)-2OH(10S,17)); PC(P-18:1(9Z)/22:6(4Z,8Z,10Z,13Z,16Z,19Z)-OH(7)); PC(P-18:1(9Z)/22:6(5Z,7Z,10Z,13Z,16Z,19Z)-OH(4)); PC(P-18:1(9Z)/22:6(5Z,8E,10Z,13Z,15E,19Z)-2OH(7S, 17S)); PC(P-18:1(9Z)/5-iso PGF2VI); PC(P-18:1(9Z)/6 keto-PGF1alpha); PC(P-18:1(9Z)/LTE4); PC(P-18:1(9Z)/PGD1); PC(P-18:1(9Z)/PGD2); PC(P-18:1(9Z)/PGE1); PC(P-18:1(9Z)/PGE2); PC(P-18:1(9Z)/PGF1alpha); PC(P-18:1(9Z)/PGF2alpha); PC(P-18:1(9Z)/PGJ2); PC(P-18:1(9Z)/TXB2); PC(PGD1/14:0); PC(PGD1/14:1(9Z)); PC(PGD1/16:0); PC(PGD1/16:1(9Z)); PC(PGD1/17:0); PC(PGD1/18:0); PC(PGD1/18:1(11Z)); PC(PGD1/18:1(9Z)); PC(PGD1/18:2(9Z,12Z)); PC(PGD1/18:3(6Z,9Z,12Z)); PC(PGD1/18:3(9Z,12Z,15Z)); PC(PGD1/18:4(6Z,9Z,12Z,15Z)); PC(PGD1/20:0); PC(PGD1/20:1(11Z)); PC(PGD1/20:2(11Z,14Z)); PC(PGD1/20:3(5Z,8Z,11Z)); PC(PGD1/20:3(8Z,11Z,14Z)); PC(PGD1/20:4(5Z,8Z,11Z,14Z)); PC(PGD1/20:4(8Z,11Z,14Z,17Z)); PC(PGD1/20:5(5Z,8Z,11Z,14Z,17Z)); PC(PGD1/22:0); PC(PGD1/22:1(13Z)); PC(PGD1/22:2(13Z,16Z)); PC(PGD1/22:3(10Z,13Z,16Z)); PC(PGD1/22:4(7Z,10Z,13Z,16Z)); PC(PGD1/22:5(4Z,7Z,10Z,13Z,16Z)); PC(PGD1/22:5(7Z,10Z,13Z,16Z,19Z)); PC(PGD1/22:6(4Z,7Z,10Z,13Z,16Z,19Z)); PC(PGD1/24:0); PC(PGD1/24:1(15Z)); PC(PGD1/2:0); PC(PGD1/DiMe(11,3)); PC(PGD1/DiMe(11,5)); PC(PGD1/DiMe(13,5)); PC(PGD1/DiMe(9,3)); PC(PGD1/DiMe(9,5)); PC(PGD1/P-16:0); PC(PGD1/P-18:0); PC(PGD1/P-18:1(11Z)); PC(PGD1/P-18:1(9Z)); PC(PGD2/14:0); PC(PGD2/14:1(9Z)); PC(PGD2/15:0); PC(PGD2/16:0); PC(PGD2/16:1(9Z)); PC(PGD2/17:0); PC(PGD2/18:0); PC(PGD2/18:1(11Z)); PC(PGD2/18:1(9Z)); PC(PGD2/18:2(9Z,12Z)); PC(PGD2/18:3(6Z,9Z,12Z)); PC(PGD2/18:3(9Z,12Z,15Z)); PC(PGD2/18:4(6Z,9Z,12Z,15Z)); PC(PGD2/20:0); PC(PGD2/20:1(11Z)); PC(PGD2/20:2(11Z,14Z)); PC(PGD2/20:3(5Z,8Z,11Z)); PC(PGD2/20:3(8Z,11Z,14Z)); PC(PGD2/20:4(5Z,8Z,11Z,14Z)); PC(PGD2/20:4(8Z,11Z,14Z,17Z)); PC(PGD2/20:5(5Z,8Z,11Z,14Z,17Z)); PC(PGD2/22:0); PC(PGD2/22:1(13Z)); PC(PGD2/22:2(13Z,16Z)); PC(PGD2/22:3(10Z,13Z,16Z)); PC(PGD2/22:4(7Z,10Z,13Z,16Z)); PC(PGD2/22:5(4Z,7Z,10Z,13Z,16Z)); PC(PGD2/22:5(7Z,10Z,13Z,16Z,19Z)); PC(PGD2/22:6(4Z,7Z,10Z,13Z,16Z,19Z)); PC(PGD2/24:0); PC(PGD2/24:1(15Z)); PC(PGD2/2:0); PC(PGD2/DiMe(11,3)); PC(PGD2/DiMe(11,5)); PC(PGD2/DiMe(13,5)); PC(PGD2/DiMe(9,3)); PC(PGD2/DiMe(9,5)); PC(PGD2/P-16:0); PC(PGD2/P-18:0); PC(PGD2/P-18:1(11Z)); PC(PGD2/P-18:1(9Z)); PC(PGE1/14:0); PC(PGE1/14:1(9Z)); PC(PGE1/15:0); PC(PGE1/16:0); PC(PGE1/16:1(9Z)); PC(PGE1/17:0); PC(PGE1/18:0); PC(PGE1/18:1(11Z)); PC(PGE1/18:1(9Z)); PC(PGE1/18:2(9Z,12Z)); PC(PGE1/18:3(6Z,9Z,12Z)); PC(PGE1/18:3(9Z,12Z,15Z)); PC(PGE1/18:4(6Z,9Z,12Z,15Z)); PC(PGE1/20:0); PC(PGE1/20:1(11Z)); PC(PGE1/20:2(11Z,14Z)); PC(PGE1/20:3(5Z,8Z,11Z)); PC(PGE1/20:3(8Z,11Z,14Z)); PC(PGE1/20:4(5Z,8Z,11Z,14Z)); PC(PGE1/20:4(8Z,11Z,14Z,17Z)); PC(PGE1/20:5(5Z,8Z,11Z,14Z,17Z)); PC(PGE1/22:0); PC(PGE1/22:1(13Z)); PC(PGE1/22:2(13Z,16Z)); PC(PGE1/22:3(10Z,13Z,16Z)); PC(PGE1/22:4(7Z,10Z,13Z,16Z)); PC(PGE1/22:5(4Z,7Z,10Z,13Z,16Z)); PC(PGE1/22:5(7Z,10Z,13Z,16Z,19Z)); PC(PGE1/22:6(4Z,7Z,10Z,13Z,16Z,19Z)); PC(PGE1/24:0); PC(PGE1/24:1(15Z)); PC(PGE1/2:0); PC(PGE1/DiMe(11,3)); PC(PGE1/DiMe(11,5)); PC(PGE1/DiMe(13,5)); PC(PGE1/DiMe(9,3)); PC(PGE1/DiMe(9,5)); PC(PGE1/P-16:0); PC(PGE1/P-18:0); PC(PGE1/P-18:1(11Z)); PC(PGE1/P-18:1(9Z)); PC(PGE2/14:0); PC(PGE2/14:1(9Z)); PC(PGE2/15:0); PC(PGE2/16:0); PC(PGE2/16:1(9Z)); PC(PGE2/17:0); PC(PGE2/18:0); PC(PGE2/18:1(11Z)); PC(PGE2/18:1(9Z)); PC(PGE2/18:2(9Z,12Z)); PC(PGE2/18:3(6Z,9Z,12Z)); PC(PGE2/18:3(9Z,12Z,15Z)); PC(PGE2/18:4(6Z,9Z,12Z,15Z)); PC(PGE2/20:0); PC(PGE2/20:1(11Z)); PC(PGE2/20:2(11Z,14Z)); PC(PGE2/20:3(5Z,8Z,11Z)); PC(PGE2/20:3(8Z,11Z,14Z)); PC(PGE2/20:4(5Z,8Z,11Z,14Z)); PC(PGE2/20:4(8Z,11Z,14Z,17Z)); PC(PGE2/20:5(5Z,8Z,11Z,14Z,17Z)); PC(PGE2/22:0); PC(PGE2/22:1(13Z)); PC(PGE2/22:2(13Z,16Z)); PC(PGE2/22:3(10Z,13Z,16Z)); PC(PGE2/22:4(7Z,10Z,13Z,16Z)); PC(PGE2/22:5(4Z,7Z,10Z,13Z,16Z)); PC(PGE2/22:5(7Z,10Z,13Z,16Z,19Z)); PC(PGE2/22:6(4Z,7Z,10Z,13Z,16Z,19Z)); PC(PGE2/24:0); PC(PGE2/24:1(15Z)); PC(PGE2/2:0); PC(PGE2/DiMe(11,3)); PC(PGE2/DiMe(11,5)); PC(PGE2/DiMe(13,5)); PC(PGE2/DiMe(9,3)); PC(PGE2/DiMe(9,5)); PC(PGE2/P-16:0); PC(PGE2/P-18:0); PC(PGE2/P-18:1(11Z)); PC(PGE2/P-18:1(9Z)); PC(PGF1alpha/14:0); PC(PGF1alpha/14:1(9Z)); PC(PGF1alpha/15:0); PC(PGF1alpha/16:0); PC(PGF1alpha/16:1(9Z)); PC(PGF1alpha/17:0); PC(PGF1alpha/18:0); PC(PGF1alpha/18:1(11Z)); PC(PGF1alpha/18:1(9Z)); PC(PGF1alpha/18:2(9Z,12Z)); PC(PGF1alpha/18:3(6Z,9Z,12Z)); PC(PGF1alpha/18:3(9Z,12Z,15Z)); PC(PGF1alpha/18:4(6Z,9Z,12Z,15Z)); PC(PGF1alpha/20:0); PC(PGF1alpha/20:1(11Z)); PC(PGF1alpha/20:2(11Z,14Z)); PC(PGF1alpha/20:3(5Z,8Z,11Z)); PC(PGF1alpha/20:3(8Z,11Z,14Z)); PC(PGF1alpha/20:4(5Z,8Z,11Z,14Z)); PC(PGF1alpha/20:4(8Z,11Z,14Z,17Z)); PC(PGF1alpha/20:5(5Z,8Z,11Z,14Z,17Z)); PC(PGF1alpha/22:0); PC(PGF1alpha/22:1(13Z)); PC(PGF1alpha/22:2(13Z,16Z)); PC(PGF1alpha/22:3(10Z,13Z,16Z)); PC(PGF1alpha/22:4(7Z,10Z,13Z,16Z)); PC(PGF1alpha/22:5(4Z,7Z,10Z,13Z,16Z)); PC(PGF1alpha/22:5(7Z,10Z,13Z,16Z,19Z)); PC(PGF1alpha/22:6(4Z,7Z,10Z,13Z,16Z,19Z)); PC(PGF1alpha/24:0); PC(PGF1alpha/24:1(15Z)); PC(PGF1alpha/2:0); PC(PGF1alpha/DiMe(11,3)); PC(PGF1alpha/DiMe(11,5)); PC(PGF1alpha/DiMe(13,5)); PC(PGF1alpha/DiMe(9,3)); PC(PGF1alpha/DiMe(9,5)); PC(PGF1alpha/P-16:0); PC(PGF1alpha/P-18:0); PC(PGF1alpha/P-18:1(11Z)); PC(PGF1alpha/P-18:1(9Z)); PC(PGF2alpha/14:0); PC(PGF2alpha/14:1(9Z)); PC(PGF2alpha/15:0); PC(PGF2alpha/16:0); PC(PGF2alpha/16:1(9Z)); PC(PGF2alpha/17:0); PC(PGF2alpha/18:0); PC(PGF2alpha/18:1(11Z)); PC(PGF2alpha/18:1(9Z)); PC(PGF2alpha/18:2(9Z,12Z)); PC(PGF2alpha/18:3(6Z,9Z,12Z)); PC(PGF2alpha/18:3(9Z,12Z,15Z)); PC(PGF2alpha/18:4(6Z,9Z,12Z,15Z)); PC(PGF2alpha/20:0); PC(PGF2alpha/20:1(11Z)); PC(PGF2alpha/20:2(11Z,14Z)); PC(PGF2alpha/20:3(5Z,8Z,11Z)); PC(PGF2alpha/20:3(8Z,11Z,14Z)); PC(PGF2alpha/20:4(5Z,8Z,11Z,14Z)); PC(PGF2alpha/20:4(8Z,11Z,14Z,17Z)); PC(PGF2alpha/20:5(5Z,8Z,11Z,14Z,17Z)); PC(PGF2alpha/22:0); PC(PGF2alpha/22:1(13Z)); PC(PGF2alpha/22:2(13Z,16Z)); PC(PGF2alpha/22:3(10Z,13Z,16Z)); PC(PGF2alpha/22:4(7Z,10Z,13Z,16Z)); PC(PGF2alpha/22:5(4Z,7Z,10Z,13Z,16Z)); PC(PGF2alpha/22:5(7Z,10Z,13Z,16Z,19Z)); PC(PGF2alpha/22:6(4Z,7Z,10Z,13Z,16Z,19Z)); PC(PGF2alpha/24:0); PC(PGF2alpha/24:1(15Z)); PC(PGF2alpha/2:0); PC(PGF2alpha/DiMe(11,3)); PC(PGF2alpha/DiMe(11,5)); PC(PGF2alpha/DiMe(13,5)); PC(PGF2alpha/DiMe(9,3)); PC(PGF2alpha/DiMe(9,5)); PC(PGF2alpha/P-16:0); PC(PGF2alpha/P-18:0); PC(PGF2alpha/P-18:1(11Z)); PC(PGF2alpha/P-18:1(9Z)); PC(PGJ2/14:0); PC(PGJ2/14:1(9Z)); PC(PGJ2/15:0); PC(PGJ2/16:0); PC(PGJ2/16:1(9Z)); PC(PGJ2/17:0); PC(PGJ2/18:0); PC(PGJ2/18:1(11Z)); PC(PGJ2/18:1(9Z)); PC(PGJ2/18:2(9Z,12Z)); PC(PGJ2/18:3(6Z,9Z,12Z)); PC(PGJ2/18:3(9Z,12Z,15Z)); PC(PGJ2/18:4(6Z,9Z,12Z,15Z)); PC(PGJ2/20:0); PC(PGJ2/20:1(11Z)); PC(PGJ2/20:2(11Z,14Z)); PC(PGJ2/20:3(5Z,8Z,11Z)); PC(PGJ2/20:3(8Z,11Z,14Z)); PC(PGJ2/20:4(5Z,8Z,11Z,14Z)); PC(PGJ2/20:4(8Z,11Z,14Z,17Z)); PC(PGJ2/20:5(5Z,8Z,11Z,14Z,17Z)); PC(PGJ2/22:0); PC(PGJ2/22:1(13Z)); PC(PGJ2/22:2(13Z,16Z)); PC(PGJ2/22:3(10Z,13Z,16Z)); PC(PGJ2/22:4(7Z,10Z,13Z,16Z)); PC(PGJ2/22:5(4Z,7Z,10Z,13Z,16Z)); PC(PGJ2/22:5(7Z,10Z,13Z,16Z,19Z)); PC(PGJ2/22:6(4Z,7Z,10Z,13Z,16Z,19Z)); PC(PGJ2/24:0); PC(PGJ2/24:1(15Z)); PC(PGJ2/2:0); PC(PGJ2/DiMe(11,3)); PC(PGJ2/DiMe(11,5)); PC(PGJ2/DiMe(13,5)); PC(PGJ2/DiMe(9,3)); PC(PGJ2/DiMe(9,5)); PC(PGJ2/P-16:0); PC(PGJ2/P-18:0); PC(PGJ2/P-18:1(11Z)); PC(PGJ2/P-18:1(9Z)); PC(TXB2/14:0); PC(TXB2/14:1(9Z)); PC(TXB2/15:0); PC(TXB2/16:0); PC(TXB2/16:1(9Z)); PC(TXB2/17:0); PC(TXB2/18:0); PC(TXB2/18:1(11Z)); PC(TXB2/18:1(9Z)); PC(TXB2/18:2(9Z,12Z)); PC(TXB2/18:3(6Z,9Z,12Z)); PC(TXB2/18:3(9Z,12Z,15Z)); PC(TXB2/18:4(6Z,9Z,12Z,15Z)); PC(TXB2/20:0); PC(TXB2/20:1(11Z)); PC(TXB2/20:2(11Z,14Z)); PC(TXB2/20:3(5Z,8Z,11Z)); PC(TXB2/20:3(8Z,11Z,14Z)); PC(TXB2/20:4(5Z,8Z,11Z,14Z)); PC(TXB2/20:4(8Z,11Z,14Z,17Z)); PC(TXB2/20:5(5Z,8Z,11Z,14Z,17Z)); PC(TXB2/22:0); PC(TXB2/22:1(13Z)); PC(TXB2/22:2(13Z,16Z)); PC(TXB2/22:3(10Z,13Z,16Z)); PC(TXB2/22:4(7Z,10Z,13Z,16Z)); PC(TXB2/22:5(4Z,7Z,10Z,13Z,16Z)); PC(TXB2/22:5(7Z,10Z,13Z,16Z,19Z)); PC(TXB2/22:6(4Z,7Z,10Z,13Z,16Z,19Z)); PC(TXB2/24:0); PC(TXB2/24:1(15Z)); PC(TXB2/2:0); PC(TXB2/DiMe(11,3)); PC(TXB2/DiMe(11,5)); PC(TXB2/DiMe(13,5)); PC(TXB2/DiMe(9,3)); PC(TXB2/DiMe(9,5)); PC(TXB2/P-16:0); PC(TXB2/P-18:0); PC(TXB2/P-18:1(11Z)); PC(TXB2/P-18:1(9Z))

Gene Ontology
Biological process: cellular response to antibiotic; phosphatidylglycerol acyl-chain remodeling; arachidonic acid metabolic process; response to vitamin D; decidualization; response to heat; platelet activating factor biosynthetic process; response to methylmercury; response to calcium ion; platelet activation; surfactant homeostasis; positive regulation of vesicle fusion; positive regulation of prostaglandin biosynthetic process; positive regulation of fever generation; luteolysis; icosanoid metabolic process; icosanoid biosynthetic process; response to organic nitrogen; arachidonic acid secretion; ovulation from ovarian follicle; phospholipid catabolic process; positive regulation of bone mineralization; phosphatidylserine acyl-chain remodeling; phosphatidylinositol acyl-chain remodeling; phosphatidylethanolamine acyl-chain remodeling; phosphatidylcholine acyl-chain remodeling; response to lipopolysaccharide; positive regulation of apoptotic process; response to glucocorticoid stimulus; response to hydrogen peroxide; aging; phosphatidic acid biosynthetic process; cardiolipin acyl-chain remodeling; positive regulation of cell proliferation
Cellular component: perinuclear region of cytoplasm; nucleus; cytosol; Golgi apparatus; zymogen granule; endoplasmic reticulum membrane; mitochondrial inner membrane
Function: hydrolase activity; phospholipase activity; lipase activity; catalytic activity; hydrolase activity, acting on ester bonds
Molecular function: calcium-dependent phospholipid binding; phospholipase A2 activity; calcium-dependent phospholipase A2 activity; lysophospholipase activity; calcium ion binding
Process: organophosphate metabolic process; phospholipid metabolic process; metabolic process; phospholipid catabolic process

References
PMID 15489334, PMID 16710414, PMID 18669648, PMID 15302935, PMID 17081983, PMID 18187866, PMID 18088087, PMID 16964243, PMID 18083107, PMID 11416127, PMID 16959974, PMID 1904318, PMID 1869522, PMID 8381049, PMID 8083230, PMID 9468497, PMID 9430701, PMID 9665851